Galactose metabolism in Metaclostridioides mangenotii
Subsystem of 1540.0 (lanl/friendlyNets), a genome-scale metabolic model of Metaclostridioides mangenotii. It holds 4 reactions and 3 genes.
The model file names no subsystems; reactions are grouped by the subsystem or pathway that their identifiers have in BiGG, VMH, KEGG or MetaCyc, so a group may be only a fragment of its pathway.

- D-Tagatose 6-phosphate + ATP → D-Tagatose 1,6-biphosphate + ADP + H+ in the cytosol. ATP:D-tagatose-6-phosphate 1-phosphotransferase (EC 2.7.1.11, 2.7.1.144, 2.7.1.56), encoded by WP_257432289.1.
- UDP-glucose ⇌ UDP-galactose in the cytosol. UDPglucose 4-epimerase (EC 5.1.3.2), encoded by WP_216466217.1.
- UDP-glucose + D-Galactose 1-phosphate ⇌ UDP-galactose + Glucose-1-phosphate in the cytosol. UDPglucose:alpha-D-galactose-1-phosphate uridylyltransferase (EC 2.7.7.12), encoded by WP_257431081.1.
- D-Galactose 1-phosphate + UTP → PPi + UDP-galactose in the cytosol. UTP:alpha-D-galactose-1-phosphate uridylyltransferase (EC 2.7.7.10), encoded by WP_257431081.1.